iCHO2101 (LewisLabUCSD/iCHO3K), a genome-scale metabolic model of an organism or community that the file does not name: subsystems with one or two reactions

CYP METABOLISM
- H2O + naphthalene epoxide -> 1,2-Dihydronaphthalene-1,2-diol in the cytosol. Epoxide hydrolase, encoded by 100758590.
- NADP(-3) + 1,2-Dihydronaphthalene-1,2-diol -> Naphthalene-1,2-diol + NADPH(-4) in the cytosol. Dihydrodiol dehydrogenase (EC 1.1.1.50, 1.3.1.20), encoded by 100753544.

VITAMIN D
- O2 + H+ + NADPH(-4) + Calciol; (+)-Vitamin D3 -> NADP(-3) + H2O + Calcidiol; 25-Hydroxyvitamin D3 in the cytosol. Vitamin D3 25-hydroxylase (EC 1.14.13.159), encoded by 100772751.

AMINO ACID DERIVATIVE
- H2O + Dimethylarginine <-> H+ + L-citrulline + Dimethylamine in the cytosol. Dimethylarginine Dimethylaminohydrolase, encoded by (100761676) or (100767722).

ASCORBATE AND ALDARATE METABOLISM
- O2 + L-gulono-1,4-lactone -> H+ + L-ascorbate + Hydrogen peroxide in the endoplasmic reticulum. gulonolactone oxidase, endoplasmic reticulum (EC 1.1.3.8), encoded by 100760306.

GLYCEROLIPID METABOLISM
- NADP(-3) + Glycerol <-> H+ + NADPH(-4) + D-Glyceraldehyde in the cytosol. glycerol reductase, encoded by (100757262) or (100689318).

SALVAGE PATHWAY
- Uracil + 5-Phospho-alpha-D-ribose 1-diphosphate -> Diphosphate(3-) + UMP(2-) in the cytosol. uracil phosphoribosyltransferase, encoded by 100764380.

PENTOSE AND GLUCURONATE INTERCONVERSIONS
- NADP(-3) + xylitol -> H+ + NADPH(-4) + aldehydo-D-xylose in the cytosol. xylitol reductase (EC 1.1.1.21, 1.1.1.307), encoded by (100751272) or (100689318).
- NADP(-3) + aldehydo-D-xylose -> H+ + NADPH(-4) + D-Xylonolactone in the cytosol. D-xylose:NADP+ 1-oxidoreductase (EC 1.1.1.179), encoded by 100753544.

SPERMINE DEGRADATION
- O2 + H2O + spermine(4+) -> Hydrogen peroxide + Spermidine + beta-Aminopropion aldehyde in the cytosol. Spermine oxidase, encoded by 100763379.

PYRIMIDINE BIOSYNTHESIS
- Uridine + GTP -> H+ + GDP + UMP(2-) in the cytosol. uridine kinase (GTP:Uridine) (EC 2.7.1.48), encoded by (100754740) or (100760992).

NUCLEOTIDE SUGAR METABOLISM
- H+ + UDP-alpha-D-glucuronate(3-) -> UDP-alpha-D-xylose(2-) + CO2 in the Golgi apparatus. UDP-D-glucuronate decarboxylase, Golgi apparatus (EC 4.1.1.35), encoded by 100763471.

LIPOATE METABOLISM
- H2O + lipoyllysine <-> Lipoate + L-lysinium(1+) in the cytosol. RE2459, no gene assigned.
- H+ + ATP(4-) + Lipoate -> Diphosphate(3-) + lipoyl-AMP(1-) in the cytosol. RE1944 (EC 2.7.7.63, 6.3.1.20), no gene assigned.

BIOMASS
- 0.22206 L-proline + 24.7485 H2O + 29.9348 ATP(4-) + 0.10558 L-methionine + 0.18672 L-phenylalanine + 0.30325 L-glutamate(1-) + 0.44909 L-alanine + 0.20889 L-asparagine + 0.083084 L-cysteine + 0.35321 L-glutamine + 0.323 L-serine + 0.25537 L-threonine + 0.24693 L-argininium(1+) + 0.25757 L-aspartate(1-) + 0.47669 Glycine + 0.096216 L-histidine + 0.42729 L-leucine + 0.22017 L-isoleucine + 0.38764 L-lysinium(1+) + 0.049864 phosphatidylethanolamine + 0.016457 phosphatidylserine + 0.32263 L-valine + 0.025173 L-tryptophan + 0.13125 L-tyrosine + 0.086971 cholesterol + 0.055982 cholesterol ester + 0.10294 GTP + 0.097355 CTP + 0.018177 1-phosphatidyl-1D-myo-inositol(1-) + 0.0017194 phosphatidate(2-) + 0.085376 UTP + 0.035778 dTTP + 0.02137 sphingomyelin betaine + 0.13019 Phosphatidylcholine + 0.010837 triglyceride + 0.035778 dATP + 0.025173 dGTP + 0.025173 dCTP + 0.025686 glycogen, structure 2 (glycogenin-1,6-{7[1,4-Glc], 4[1,4-Glc]}) + 0.0014738 phosphatidylglycerol(1-) + 0.0066321 cardiolipin -> 29.8303 H+ + 29.8303 ADP(3-) + 29.8303 phosphate + 0.5121 Diphosphate(3-) in the cytosol. biomass function, no gene assigned.
- 0.28072 L-proline + 23.406 H2O + 29.872 ATP(4-) + 0.13348 L-methionine + 0.23605 L-phenylalanine + 0.38336 L-glutamate(1-) + 0.56773 L-alanine + 0.26408 L-asparagine + 0.10503 L-cysteine + 0.44652 L-glutamine + 0.40833 L-serine + 0.32284 L-threonine + 0.31216 L-argininium(1+) + 0.32562 L-aspartate(1-) + 0.60262 Glycine + 0.12164 L-histidine + 0.54018 L-leucine + 0.27834 L-isoleucine + 0.49005 L-lysinium(1+) + 0.019935 phosphatidylethanolamine + 0.0065794 phosphatidylserine + 0.40786 L-valine + 0.031823 L-tryptophan + 0.16593 L-tyrosine + 0.03477 cholesterol + 0.022381 cholesterol ester + 0.041041 GTP + 0.038816 CTP + 0.0072669 1-phosphatidyl-1D-myo-inositol(1-) + 0.0006874 phosphatidate(2-) + 0.03404 UTP + 0.013363 dTTP + 0.0085435 sphingomyelin betaine + 0.052046 Phosphatidylcholine + 0.0043324 triglyceride + 0.013363 dATP + 0.0094022 dGTP + 0.0094022 dCTP + 0.025686 glycogen, structure 2 (glycogenin-1,6-{7[1,4-Glc], 4[1,4-Glc]}) + 0.0005892 phosphatidylglycerol(1-) + 0.0026514 cardiolipin -> 29.8303 H+ + 29.8303 ADP(3-) + 29.8303 phosphate + 0.20111 Diphosphate(3-) in the cytosol. biomass for a producing cell line, no gene assigned.